Transport, solvent extrusion in an organism or community that the file does not name
Subsystem of SRR9220337.asm1 (Gibbons-Lab/2021_microbiome_course_data), a genome-scale metabolic model of an organism or community that the file does not name. It holds 19 reactions and 10 genes.
The model file names no subsystems; reactions are grouped by the subsystem or pathway that their identifiers have in BiGG, VMH, KEGG or MetaCyc, so a group may be only a fragment of its pathway.

- Ampicillin [cytosol] + H+ [periplasm] -> Ampicillin [extracellular space] + H+ [cytosol]. Ampicilin  transport out via proton antiport TtgABC system  cytoplasmexternal, encoded by (k141_289_73 and k141_289_74 and k141_289_75) or (k141_407_11 and k141_578_90 and k141_578_91).
- Ampicillin [periplasm] + H+ [periplasm] -> Ampicillin [extracellular space] + H+ [cytosol]. Ampicilin  transport out via proton antiport TtgABC system  periplasmexternal, encoded by (k141_289_73 and k141_289_74 and k141_289_75) or (k141_407_11 and k141_578_90 and k141_578_91).
- Chloramphenicol [cytosol] + H+ [periplasm] -> Chloramphenicol [extracellular space] + H+ [cytosol]. Chloramphenicol extrusion, encoded by (k141_289_73 and k141_289_74 and k141_289_75) or (k141_407_11 and k141_578_90 and k141_578_91).
- ATP [cytosol] + Chloramphenicol [cytosol] + H2O [cytosol] -> ADP [cytosol] + Chloramphenicol [extracellular space] + H+ [cytosol] + Phosphate [cytosol]. Chloramphenicol extrusion via ABC system, encoded by k141_624_107.
- Formaldehyde [cytosol] + H+ [periplasm] -> Formaldehyde [extracellular space] + H+ [cytosol]. Formaldehyde extrusion pump, encoded by k141_344_10 and k141_578_90.
- Formaldehyde [cytosol] + H+ [periplasm] -> Formaldehyde [periplasm] + H+ [cytosol]. Formaldehyde extrusion  pp, encoded by k141_416_24.
- H+ [periplasm] + Indole 3 acetate [cytosol] -> H+ [cytosol] + Indole 3 acetate [periplasm]. Indole 3 acetic acid export  periplasm, no gene assigned.
- H+ [periplasm] + Indole [cytosol] -> H+ [cytosol] + Indole [extracellular space]. Indole transport out via proton antiport  cytosolexternal, encoded by (k141_289_73 and k141_289_74 and k141_289_75) or (k141_407_11 and k141_578_90 and k141_578_91).
- H+ [periplasm] + Indole [periplasm] -> H+ [cytosol] + Indole [extracellular space]. Indole transport out via proton antiport  periplasmexternal, encoded by (k141_289_73 and k141_289_74 and k141_289_75) or (k141_407_11 and k141_578_90 and k141_578_91).
- H+ [periplasm] + M-Xylene [cytosol] -> H+ [cytosol] + M-Xylene [extracellular space]. M xylene  transport out via proton antiport  cytosolexternal, encoded by (k141_289_73 and k141_289_74 and k141_289_75) or (k141_407_11 and k141_578_90 and k141_578_91).
- H+ [periplasm] + M-Xylene [periplasm] -> H+ [cytosol] + M-Xylene [extracellular space]. M xylene transport out via proton antiport  periplasmexternal, encoded by (k141_289_73 and k141_289_74 and k141_289_75) or (k141_407_11 and k141_578_90 and k141_578_91).
- ATP [cytosol] + H2O [cytosol] + Phenylethyl alcohol [cytosol] -> ADP [cytosol] + H+ [cytosol] + Phenylethyl alcohol [extracellular space] + Phosphate [cytosol]. Phenylethanol extrusiont via ABC system, encoded by k141_624_107.
- H+ [periplasm] + P-methyltoluene [cytosol] -> H+ [cytosol] + P-methyltoluene [extracellular space]. P xylene  transport out via proton antiport  cytosolexternal, encoded by (k141_289_73 and k141_289_74 and k141_289_75) or (k141_407_11 and k141_578_90 and k141_578_91).
- H+ [periplasm] + P-methyltoluene [periplasm] -> H+ [cytosol] + P-methyltoluene [extracellular space]. P xylene transport out via proton antiport  periplasmexternal, encoded by (k141_289_73 and k141_289_74 and k141_289_75) or (k141_407_11 and k141_578_90 and k141_578_91).
- H+ [periplasm] + Toluene [cytosol] -> H+ [cytosol] + Toluene [extracellular space]. Toluene  transport out via proton antiport  cytosolexternal, encoded by (k141_289_73 and k141_289_74 and k141_289_75) or (k141_407_11 and k141_578_90 and k141_578_91).
- H+ [periplasm] + Toluene [cytosol] -> H+ [cytosol] + Toluene [periplasm]. Toluene  transport out via proton antiport  cytosolperiplasm, encoded by k141_410_1.
- H+ [periplasm] + Toluene [periplasm] -> H+ [cytosol] + Toluene [extracellular space]. Toluene transport out via proton antiport  periplasmexternal, encoded by (k141_289_73 and k141_289_74 and k141_289_75) or (k141_407_11 and k141_578_90 and k141_578_91).
- H+ [periplasm] + Tetracycline [cytosol] -> H+ [cytosol] + Tetracycline [extracellular space]. Tetracycline transport via TtgABC  system, encoded by (k141_289_73 and k141_289_74 and k141_289_75) or (k141_407_11 and k141_578_90 and k141_578_91).
- H+ [periplasm] + Tetracycline [cytosol] -> H+ [cytosol] + Tetracycline [periplasm]. Tetracycline Efflux  MSF, encoded by k141_410_1.